Arginine and proline metabolism in Homo sapiens
Subsystem of blankName (saracardoso/Metabolic_Models), a genome-scale metabolic model of Homo sapiens. It holds 65 reactions and 53 genes.

1. MAR03809, EC 2.1.3.3
   citrulline + H+ + Pi → carbamoyl-phosphate + ornithine  (mitochondria)
   Genes: OTC
   Evidence: PMID 12788037, 893420 Closed in the default model.

2. MAR03807, EC 2.6.1.13
   AKG + ornithine → glutamate + L-glutamate 5-semialdehyde  (mitochondria)
   Genes: OAT
   Evidence: PMID 11465067, 3816496, 6819292 Closed in the default model.

3. MAR03806, EC 1.5.1.12
   glutamate + 2 H+ + NADH ⇌ H2O + L-glutamate 5-semialdehyde + NAD+  (mitochondria)
   Genes: ALDH4A1
   Evidence: PMID 1286669, 2211729

4. MAR03895, EC 2.7.2.11
   ATP + glutamate → ADP + glutamyl-5-phosphate  (mitochondria)
   Genes: ALDH18A1
   Evidence: PMID 10736367, 8761662

5. MAR03897, EC 1.2.1.41
   glutamyl-5-phosphate + H+ + NADPH → L-glutamate 5-semialdehyde + NADP+ + Pi  (mitochondria)
   Genes: ALDH18A1
   Evidence: PMID 10736367, 8761662

6. MAR08416
   acetyl-CoA + glutamate → CoA + H+ + N-acetyl-L-glutamate  (mitochondria)
   Genes: NAGS Closed in the default model.

7. MAR03816, EC 3.5.3.1
   arginine + H2O → ornithine + urea  (cytosol)
   Genes: ARG2 or ARG1
   Evidence: PMID 12055339, 3583682, 743206, 9144563 Closed in the default model.

8. MAR04212, EC 4.1.1.17
   H+ + ornithine → CO2 + putrescine  (cytosol)
   Genes: ODC1
   Evidence: PMID 10623504, 15670771, 6853503, 8608396 Closed in the default model.

9. MAR04075, EC 2.5.1.16
   putrescine + S-adenosylmethioninamine → 5-methylthioadenosine + H+ + spermidine  (cytosol)
   Genes: SRM
   Evidence: PMID 2730590, 3109311

10. MAR05384, EC 2.4.2.28
   5-methylthioadenosine + Pi → adenine + methylthioribose-1p  (cytosol)
   Genes: MTAP
   Evidence: PMID 1903946, 415762, 5378381, 7732755

11. MAR04077, EC 2.5.1.16, 2.5.1.22
   S-adenosylmethioninamine + spermidine → 5-methylthioadenosine + H+ + spermine  (cytosol)
   Genes: SMS or SRM
   Evidence: PMID 2730590, 3109311

12. MAR06938, EC 2.3.1.57
   CoA + H+ + N1-acetylspermidine ⇌ acetyl-CoA + spermidine  (cytosol)
   Genes: SAT1 or SAT2
   Evidence: PMID 10978316

13. MAR06940
   CoA + H+ + N8-acetylspermidine ⇌ acetyl-CoA + spermidine  (cytosol)

14. MAR08603, EC 2.3.1.57
   acetyl-CoA + putrescine → CoA + H+ + N-acetylputrescine  (cytosol)
   Genes: SAT1 or SAT2

15. MAR08604, EC 1.4.3.4
   H2O + N-acetylputrescine + O2 → H+ + H2O2 + N4-acetylaminobutanal + NH3  (cytosol)
   Genes: AOC1 or MAOB or AOC3 or AOC2 or MAOA

16. MAR08605, EC 1.2.1.3
   H2O + N4-acetylaminobutanal + NAD+ → 4-acetamidobutanoate + 2 H+ + NADH  (cytosol)
   Genes: ALDH3A2 or ALDH2 or ALDH1B1 or ALDH9A1 or ALDH7A1

17. MAR08606, EC 1.4.3.22
   H2O + O2 + putrescine → 4-aminobutanal + H+ + H2O2 + NH3  (cytosol)
   Genes: AOC1 or AOC2 Closed in the default model.

18. MAR08425, EC 3.5.1.14
   H2O + N-acetylornithine ⇌ acetate + ornithine  (cytosol)
   Genes: ABHD14A-ACY1 or ACY1

19. MAR03832, EC 3.5.3.6
   arginine + H2O → citrulline + H+ + NH3  (cytosol) Closed in the default model.

20. MAR03956, EC 4.2.1.1
   CO2 + H2O → H+ + HCO3-  (mitochondria)
   Genes: CA5B or CA5A

21. MAR04073, EC 4.1.1.50
   H+ + SAM → CO2 + S-adenosylmethioninamine  (cytosol)
   Genes: AMD1
   Evidence: PMID 1764068

22. MAR04190, EC 1.14.13.39
   arginine + H+ + NADPH + O2 → H2O + N-(omega)-hydroxyarginine + NADP+  (cytosol)
   Genes: NOS2 or NOS1 or NOS3
   Evidence: PMID 11125020, 7515853 Closed in the default model.

23. MAR03993, EC 1.14.13.39
   2 N-(omega)-hydroxyarginine + NADPH + 2 O2 → 2 citrulline + H+ + 2 H2O + NADP+ + 2 NO  (cytosol)
   Genes: NOS2 or NOS1 or NOS3 Closed in the default model.

24. MAR04191, EC 4.1.1.19
   arginine + H+ → agmatine + CO2  (mitochondria)
   Genes: AZIN2
   Evidence: PMID 10800966, 14738999 Closed in the default model.

25. MAR04424, EC 3.5.3.11
   agmatine + H2O → putrescine + urea  (mitochondria)
   Genes: AGMAT
   Evidence: PMID 11804860, 14648699 Closed in the default model.

26. MAR04422, EC 4.1.1.17
   H+ + ornithine → CO2 + putrescine  (extracellular)
   Genes: ODC1
   Evidence: PMID 10623504, 15670771, 6853503, 8608396 Closed in the default model.

27. MAR04423, EC 1.4.3.10, 1.4.3.6
   H2O + O2 + putrescine → 4-aminobutanal + H+ + H2O2 + NH3  (extracellular)
   Genes: AOC1 or AOC3 or AOC2
   Evidence: PMID 12072962, 15795708, 17006978, 6403048 Closed in the default model.

28. MAR04583, EC 2.1.1.2
   creatine + H+ + SAH ⇌ guanidinoacetate + SAM  (cytosol)
   Genes: GAMT
   Evidence: PMID 11165387, 12969151, 13192118, 15465786, 8547310

29. MAR06932, EC 1.4.3.6, 1.4.3.21, 1.4.3.22
   H2O + O2 + spermine → H+ + H2O2 + NH3 + spermine monoaldehyde  (extracellular)
   Genes: AOC1 or AOC3 or AOC2
   Evidence: PMID 7040832, 10047787 Closed in the default model.

30. MAR06935, EC 1.4.3.6, 1.4.3.21, 1.4.3.22
   H2O + O2 + spermine monoaldehyde → H+ + H2O2 + NH3 + spermine dialdehyde  (extracellular)
   Genes: AOC1 or AOC3 or AOC2
   Evidence: PMID 10047787, 7040832 Closed in the default model.

31. MAR06942, EC 1.4.3.6, 1.4.3.21, 1.4.3.22
   H2O + O2 + spermidine → H+ + H2O2 + NH3 + spermidine monoaldehyde 1  (extracellular)
   Genes: AOC1 or AOC3 or AOC2
   Evidence: PMID 10047787, 7040832 Closed in the default model.

32. MAR06948, EC 1.4.3.6, 1.4.3.21, 1.4.3.22
   H2O + O2 + spermidine monoaldehyde 1 → H+ + H2O2 + NH3 + spermidine dialdehyde  (extracellular)
   Genes: AOC1 or AOC3 or AOC2
   Evidence: PMID 7040832, 10047787 Closed in the default model.

33. MAR06945, EC 1.4.3.6, 1.4.3.21, 1.4.3.22
   H2O + O2 + spermidine → H+ + H2O2 + NH3 + spermidine monoaldehyde 2  (extracellular)
   Genes: AOC1 or AOC3 or AOC2
   Evidence: PMID 7040832, 10047787 Closed in the default model.

34. MAR06951, EC 1.4.3.6, 1.4.3.21, 1.4.3.22
   H2O + O2 + spermidine monoaldehyde 2 → H+ + H2O2 + NH3 + spermidine dialdehyde  (extracellular)
   Genes: AOC1 or AOC3 or AOC2
   Evidence: PMID 10047787, 7040832 Closed in the default model.

35. MAR06966, EC 2.5.1.46
   1,3-diaminopropane + 1-pyrroline → dehydrospermidine  (cytosol)
   Genes: DHPS
   Evidence: PMID 9188485, 9188485, 9188485, 9188485 Closed in the default model.

36. MAR06965, EC 2.5.1.46
   dehydrospermidine + H+ + NADH → NAD+ + spermidine  (cytosol)
   Genes: DHPS
   Evidence: PMID 9188485, 9188485, 9188485, 9188485 Closed in the default model.

37. MAR08426, EC 3.5.3.1
   arginine + H2O → ornithine + urea  (mitochondria)
   Genes: ARG2 or ARG1 Closed in the default model.

38. MAR08427, EC 2.7.3.2
   ADP + creatine-phosphate + H+ → ATP + creatine  (mitochondria)
   Genes: CKM or CKMT2 or CKB or CKMT1A or CKMT1B Closed in the default model.

39. MAR08431
   creatine-phosphate → creatinine + Pi  (cytosol)

40. MAR08432, EC 1.5.8.3
   FAD + sarcosine + THF → 5,10-methylene-THF + FADH2 + glycine  (mitochondria)
   Genes: SARDH Closed in the default model.

41. 2, 3-Diketo-5-Methylthio-1-Phosphopentane Degradation Reaction
   2,3-diketo-5-methylthiopentyl-1-phosphate + H2O + O2 → 4-methylthio-2-oxobutanoic acid + formate + 2 H+ + Pi  (cytosol)
   Evidence: PMID 2543672

42. MAR08607
   4-methylthio-2-oxobutanoic acid + glutamine + 2 H+ → glutamate + methionine  (cytosol)

43. L-Arginine, NADPH:Oxygen Oxidoreductase (Nitric-Oxide-Forming), EC 1.14.13.39
   arginine + 2 NADPH + 2 O2 → citrulline + 2 H2O + 2 NADP+ + NO  (cytosol)
   Genes: NOS2 or NOS1 or NOS3
   Evidence: PMID 11125020, 7515853

44. MAR03819, EC 1.5.1.12
   1-pyrroline-5-carboxylate + H+ + H2O → L-glutamate 5-semialdehyde  (cytosol)
   Genes: ALDH4A1 Closed in the default model.

45. MAR03820, EC 1.5.1.12
   1-pyrroline-5-carboxylate + H+ + H2O → L-glutamate 5-semialdehyde  (mitochondria)
   Genes: ALDH4A1
   Evidence: PMID 1286669, 2211729, 8621661 Closed in the default model.

46. MAR03833, EC 1.5.1.2
   1-pyrroline-5-carboxylate + 2 H+ + NADPH → NADP+ + proline  (cytosol)
   Genes: PYCR3 or PYCR2 or PYCR1 or LEFTY1
   Evidence: PMID 12514185, 2722838, 3768405, 6250440 Closed in the default model.

47. MAR04776, EC 1.14.11.2
   AKG + O2 + proline → CO2 + succinate + trans-4-hydroxy-L-proline  (cytosol)
   Genes: P4HA2 or P4HA1 or P4HA3

48. MAR04778, EC 1.5.1.2
   NAD+ + trans-4-hydroxy-L-proline → 2 H+ + L-1-pyrroline-3-hydroxy-5-carboxylate + NADH  (cytosol)
   Genes: PYCR3 or PYCR2 or PYCR1 or LEFTY1
   Evidence: PMID 12514185, 3768405, 6250440, 675382 Closed in the default model.

49. MAR04780, EC 1.5.1.2
   NADP+ + trans-4-hydroxy-L-proline → 2 H+ + L-1-pyrroline-3-hydroxy-5-carboxylate + NADPH  (cytosol)
   Genes: PYCR3 or PYCR2 or PYCR1 or LEFTY1
   Evidence: PMID 12514185, 3768405, 6250440, 675382 Closed in the default model.

50. MAR08610, EC 1.5.99.8
   FAD + proline → 1-pyrroline-5-carboxylate + FADH2 + H+  (cytosol)
   Genes: PRODH2 Closed in the default model.

51. MAR03835, EC 1.5.1.2
   1-pyrroline-5-carboxylate + 2 H+ + NADH → NAD+ + proline  (cytosol)
   Genes: PYCR3 or PYCR2 or PYCR1 or LEFTY1
   Evidence: PMID 12376638, 12514185, 16730026, 3768405, 6250440, 9003320 Closed in the default model.

52. MAR03837, EC 1.5.1.2
   1-pyrroline-5-carboxylate + 2 H+ + NADH → NAD+ + proline  (mitochondria)
   Genes: PYCR3 or PYCR2 or PYCR1 or LEFTY1 Closed in the default model.

53. MAR04777, EC 1.14.11.2
   AKG + O2 + proline → CO2 + succinate + trans-4-hydroxy-L-proline  (mitochondria)
   Genes: P4HA2 or P4HA1 or P4HA3 Closed in the default model.

54. MAR04779, EC 1.5.1.2
   NAD+ + trans-4-hydroxy-L-proline → 2 H+ + L-1-pyrroline-3-hydroxy-5-carboxylate + NADH  (mitochondria)
   Genes: PYCR3 or PYCR2 or PYCR1 or LEFTY1
   Evidence: PMID 12514185, 3768405, 6250440, 675382 Closed in the default model.

55. MAR04784, EC 1.5.1.12
   2 H2O + L-1-pyrroline-3-hydroxy-5-carboxylate + NAD+ → H+ + L-erythro-4-hydroxyglutamate + NADH  (mitochondria)
   Genes: ALDH4A1
   Evidence: PMID 1286669, 15535970, 2211729 Closed in the default model.

56. MAR04786, EC 2.6.1.1, 2.6.1.23
   AKG + L-erythro-4-hydroxyglutamate → 4-hydroxy-2-oxoglutarate + glutamate  (mitochondria)
   Genes: GOT1 or GOT2 Closed in the default model.

57. MAR04787, EC 4.1.3.16
   4-hydroxy-2-oxoglutarate → glyoxalate + pyruvate  (mitochondria)
   Genes: HOGA1 Closed in the default model.

58. MAR08097, EC 1.5.1.12
   2 H+ + L-erythro-4-hydroxyglutamate + NADH → H2O + L-4-hydroxyglutamate semialdehyde + NAD+  (mitochondria)
   Genes: ALDH4A1 Closed in the default model.

59. MAR08098, EC 2.6.1.21
   L-erythro-4-hydroxyglutamate + OAA → 4-hydroxy-2-oxoglutarate + aspartate  (mitochondria)
   Genes: GOT2 Closed in the default model.

60. MAR04785, EC 1.5.1.12
   2 H2O + L-1-pyrroline-3-hydroxy-5-carboxylate + NADP+ → H+ + L-erythro-4-hydroxyglutamate + NADPH  (mitochondria)
   Genes: ALDH4A1
   Evidence: PMID 1286669, 2211729 Closed in the default model.

61. MAR08096, EC 1.5.1.12
   H+ + H2O + L-1-pyrroline-3-hydroxy-5-carboxylate → L-4-hydroxyglutamate semialdehyde  (mitochondria)
   Genes: ALDH4A1 Closed in the default model.

62. MAR04781, EC 1.5.1.2
   NADP+ + trans-4-hydroxy-L-proline → 2 H+ + L-1-pyrroline-3-hydroxy-5-carboxylate + NADPH  (mitochondria)
   Genes: PYCR3 or PYCR2 or PYCR1 or LEFTY1
   Evidence: PMID 12514185, 3768405, 6250440, 675382 Closed in the default model.

63. MAR08611, EC 1.5.99.8
   FAD + proline → 1-pyrroline-5-carboxylate + FADH2 + H+  (mitochondria)
   Genes: PRODH or PRODH2 Closed in the default model.

64. MAR03838, EC 1.5.99.8
   1-pyrroline-5-carboxylate + H+ + ubiquinol → proline + ubiquinone  (mitochondria)
   Genes: PRODH or PRODH2
   Evidence: PMID 18506409 Closed in the default model.

65. MAR08609, EC 1.5.1.2
   1-pyrroline-5-carboxylate + 2 H+ + NADPH → NADP+ + proline  (mitochondria)
   Genes: PYCR3 or PYCR2 or PYCR1 or LEFTY1 Closed in the default model.